Transport in Treponema denticola ATCC 35405
Subsystem of KBase model GCF_000008185.1, a genome-scale metabolic model of Treponema denticola ATCC 35405. It holds 51 reactions and 41 genes.
The model file names no subsystems; reactions are grouped by the subsystem or pathway that their identifiers have in BiGG, VMH, KEGG or MetaCyc, so a group may be only a fragment of its pathway.

- H+ [extracellular space] + Fumarate [extracellular space] <-> H+ [cytosol] + Fumarate [cytosol]. Transport of dicarboxylates, extracellular (EC 2.A.56.-.-), encoded by dctP.
- Succinate [extracellular space] + H+ [extracellular space] <-> Succinate [cytosol] + H+ [cytosol]. Transport of succinate, extracellular (EC 2.A.56.-.-), encoded by dctP.
- H2O [cytosol] + ATP [cytosol] + Pb [cytosol] -> ADP [cytosol] + Phosphate [cytosol] + H+ [cytosol] + Pb [extracellular space]. Lead (Pb+2) ABC transporter, encoded by TDE_RS00045 and TDE_RS06630.
- H+ [extracellular space] + ARSENOBETAINE [extracellular space] <-> H+ [cytosol] + ARSENOBETAINE [cytosol]. arsenobetaine transport in via proton symport, encoded by TDE_RS06050.
- H2O [cytosol] + ATP [cytosol] + L-alanylglycine [extracellular space] -> ADP [cytosol] + Phosphate [cytosol] + H+ [cytosol] + L-alanylglycine [cytosol]. oligopeptide-transporting ATPase (EC 3.6.3.23, 3.A.1.5.-), encoded by TDE_RS03060 or TDE_RS03070 or (TDE_RS05100 and TDE_RS06100 and TDE_RS03065) or (TDE_RS09710 and TDE_RS06105 and TDE_RS12970 and TDE_RS05115).
- H2O [cytosol] + ATP [cytosol] + ala-L-Thr-L [extracellular space] -> ADP [cytosol] + Phosphate [cytosol] + H+ [cytosol] + ala-L-Thr-L [cytosol]. Dipeptide transport via ABC system (ala-thr) (EC 3.A.1.5.-), encoded by TDE_RS03060 or TDE_RS03070 or (TDE_RS05100 and TDE_RS06100 and TDE_RS03065) or (TDE_RS09710 and TDE_RS12970 and TDE_RS06105 and TDE_RS05115).
- H2O [cytosol] + ATP [cytosol] + ala-L-glu-L [extracellular space] -> ADP [cytosol] + Phosphate [cytosol] + H+ [cytosol] + ala-L-glu-L [cytosol]. Dipeptide transport via ABC system (ala-glu) (EC 3.A.1.5.-), encoded by TDE_RS03060 or TDE_RS03070 or (TDE_RS05100 and TDE_RS06100 and TDE_RS03065) or (TDE_RS09710 and TDE_RS06105 and TDE_RS12970 and TDE_RS05115).
- Phosphoenolpyruvate [cytosol] + Salicin [extracellular space] <-> Pyruvate [cytosol] + Salicin-6P [cytosol]. salicin transport via PEP:Pyr PTS, encoded by ptsP.
- H+ [extracellular space] + L-Leucine [extracellular space] <-> H+ [cytosol] + L-Leucine [cytosol]. Branched chain amino acid:H+ symporter (Leucine), encoded by brnQ.
- H+ [extracellular space] + chromate [cytosol] <-> H+ [cytosol] + chromate [extracellular space]. chromate transport out via proton antiport (EC 2.A.51.-.-), encoded by TDE_RS08360 and TDE_RS08355.
- H2O [cytosol] + ATP [cytosol] + Cys-Gly [extracellular space] -> ADP [cytosol] + Phosphate [cytosol] + H+ [cytosol] + Cys-Gly [cytosol]. oligopeptide-transporting ATPase (EC 3.6.3.23, 3.A.1.5.-), encoded by TDE_RS03060 or TDE_RS03070 or (TDE_RS05100 and TDE_RS06100 and TDE_RS03065) or (TDE_RS09710 and TDE_RS06105 and TDE_RS12970 and TDE_RS05115).
- H2O [cytosol] + ATP [cytosol] + Gly-Met [extracellular space] -> ADP [cytosol] + Phosphate [cytosol] + H+ [cytosol] + Gly-Met [cytosol]. oligopeptide-transporting ATPase (EC 3.6.3.23, 3.A.1.5.-), encoded by TDE_RS03060 or TDE_RS03070 or (TDE_RS05100 and TDE_RS06100 and TDE_RS03065) or (TDE_RS09710 and TDE_RS06105 and TDE_RS12970 and TDE_RS05115).
- H2O [cytosol] + ATP [cytosol] + ala-L-asp-L [extracellular space] -> ADP [cytosol] + Phosphate [cytosol] + H+ [cytosol] + ala-L-asp-L [cytosol]. oligopeptide-transporting ATPase (EC 3.6.3.23, 3.A.1.5.-), encoded by TDE_RS03060 or TDE_RS03070 or (TDE_RS05100 and TDE_RS06100 and TDE_RS03065) or (TDE_RS09710 and TDE_RS12970 and TDE_RS06105 and TDE_RS05115).
- H+ [extracellular space] + L-Isoleucine [extracellular space] <-> H+ [cytosol] + L-Isoleucine [cytosol]. Branched chain amino acid:H+ symporter (Isoleucine), encoded by brnQ.
- H+ [extracellular space] + Melibiose [extracellular space] <-> H+ [cytosol] + Melibiose [cytosol]. melibiose transport in via symport, encoded by TDE_RS06960.
- H2O [cytosol] + ATP [cytosol] + Gly-Phe [extracellular space] -> ADP [cytosol] + Phosphate [cytosol] + H+ [cytosol] + Gly-Phe [cytosol]. Gly-Phe ABC transporters (EC 3.A.1.5.-), encoded by TDE_RS03060 or TDE_RS03070 or (TDE_RS05100 and TDE_RS06100 and TDE_RS03065) or (TDE_RS09710 and TDE_RS12970 and TDE_RS06105 and TDE_RS05115).
- H2O [cytosol] + ATP [cytosol] + Gly-Cys [extracellular space] -> ADP [cytosol] + Phosphate [cytosol] + H+ [cytosol] + Gly-Cys [cytosol]. Gly-Cys ABC transporters (EC 3.A.1.5.-), encoded by TDE_RS03060 or TDE_RS03070 or (TDE_RS05100 and TDE_RS06100 and TDE_RS03065) or (TDE_RS09710 and TDE_RS06105 and TDE_RS12970 and TDE_RS05115).
- H2O [cytosol] + ATP [cytosol] + Gly-Gln [extracellular space] -> ADP [cytosol] + Phosphate [cytosol] + H+ [cytosol] + Gly-Gln [cytosol]. oligopeptide-transporting ATPase (EC 3.6.3.23, 3.A.1.5.-), encoded by TDE_RS03060 or TDE_RS03070 or (TDE_RS05100 and TDE_RS06100 and TDE_RS03065) or (TDE_RS09710 and TDE_RS06105 and TDE_RS12970 and TDE_RS05115).
- H2O [cytosol] + ATP [cytosol] + Vitamin B12r [extracellular space] -> ADP [cytosol] + Phosphate [cytosol] + H+ [cytosol] + Vitamin B12r [cytosol]. ATP phosphohydrolase (vitamin B12-importing) (EC 3.6.3.33), encoded by TDE_RS03670 and TDE_RS03625 and TDE_RS10550 and TDE_RS03675 and TDE_RS03620 and TDE_RS10555 and TDE_RS03665 and TDE_RS03615 and TDE_RS10560 and TDE1182.
- Glycine [extracellular space] + Na+ [extracellular space] <-> Glycine [cytosol] + Na+ [cytosol]. glycine reversible transport via sodium symport, encoded by TDE_RS06040.
- Arsenate [cytosol] -> Arsenate [extracellular space]. Arsenate transporter, encoded by TDE_RS01005.
- H2O [cytosol] + ATP [cytosol] + Gly-Tyr [extracellular space] -> ADP [cytosol] + Phosphate [cytosol] + H+ [cytosol] + Gly-Tyr [cytosol]. Gly-Try ABC transporters (EC 3.A.1.5.-), encoded by TDE_RS03060 or TDE_RS03070 or (TDE_RS05100 and TDE_RS06100 and TDE_RS03065) or (TDE_RS09710 and TDE_RS12970 and TDE_RS06105 and TDE_RS05115).
- H+ [cytosol] + Na+ [extracellular space] <-> H+ [extracellular space] + Na+ [cytosol]. Proton sodium antiport, encoded by TDE_RS09330 and TDE_RS06765.
- H+ [extracellular space] + BET [extracellular space] <-> H+ [cytosol] + BET [cytosol]. Glycine betaine transport via proton symport, reversible (EC 2.A.1.6.-), encoded by TDE_RS06050.
- Co2+ [cytosol] <-> Co2+ [extracellular space]. cobalt transport in/out via permease (no H+), encoded by TDE_RS04945.
- H2O [cytosol] + ATP [cytosol] + Ala-Leu [extracellular space] -> ADP [cytosol] + Phosphate [cytosol] + H+ [cytosol] + Ala-Leu [cytosol]. oligopeptide-transporting ATPase (EC 3.6.3.23, 3.A.1.5.-), encoded by TDE_RS03060 or TDE_RS03070 or (TDE_RS05100 and TDE_RS06100 and TDE_RS03065) or (TDE_RS09710 and TDE_RS12970 and TDE_RS06105 and TDE_RS05115).
- H2O [cytosol] + ATP [cytosol] + Nitrate [extracellular space] -> ADP [cytosol] + Phosphate [cytosol] + H+ [cytosol] + Nitrate [cytosol]. nitrate-transporting ATPase (EC 3.6.3.26, 7.3.2.e), encoded by TDE_RS01025.
- H2O [cytosol] + ATP [cytosol] + gly-asp-L [extracellular space] -> ADP [cytosol] + Phosphate [cytosol] + H+ [cytosol] + gly-asp-L [cytosol]. oligopeptide-transporting ATPase (EC 3.6.3.23), encoded by TDE_RS03060 or TDE_RS03070 or (TDE_RS05100 and TDE_RS06100 and TDE_RS03065) or (TDE_RS09710 and TDE_RS06105 and TDE_RS12970 and TDE_RS05115).
- H+ [extracellular space] + HYXN [extracellular space] <-> H+ [cytosol] + HYXN [cytosol]. Hypoxanthine ion-coupled transport, encoded by TDE_RS06520.
- H2O [cytosol] + ATP [cytosol] + gly-pro-L [extracellular space] -> ADP [cytosol] + Phosphate [cytosol] + H+ [cytosol] + gly-pro-L [cytosol]. Dipeptide transport via ABC system (gly-pro-L) (EC 3.A.1.5.-), encoded by TDE_RS03060 or TDE_RS03070 or (TDE_RS05100 and TDE_RS06100 and TDE_RS03065) or (TDE_RS09710 and TDE_RS12970 and TDE_RS06105 and TDE_RS05115).
- H2O [cytosol] + ATP [cytosol] + Gly-Leu [extracellular space] -> ADP [cytosol] + Phosphate [cytosol] + H+ [cytosol] + Gly-Leu [cytosol]. Gly-Leu ABC transporters (EC 3.A.1.5.-), encoded by TDE_RS03060 or TDE_RS03070 or (TDE_RS05100 and TDE_RS06100 and TDE_RS03065) or (TDE_RS09710 and TDE_RS12970 and TDE_RS06105 and TDE_RS05115).
- H2O [cytosol] + ATP [cytosol] + BIOT [extracellular space] -> ADP [cytosol] + Phosphate [cytosol] + H+ [cytosol] + BIOT [cytosol]. Biotin ABC transporter, encoded by TDE_RS07900.
- H2O [cytosol] + ATP [cytosol] + Mn2+ [extracellular space] -> ADP [cytosol] + Phosphate [cytosol] + Mn2+ [cytosol] + H+ [cytosol]. ABC-type manganese permease complex (EC 3.6.3.35, 3.A.1.15.-, 7.2.2.c), encoded by troC and TDE_RS05890 and TDE_RS05875 and TDE_RS05885.
- O2 [extracellular space] <-> O2 [cytosol]. O2 transport via diffusion, no gene assigned.
- H2O [cytosol] + ATP [cytosol] + Vitamin B12 [extracellular space] -> ADP [cytosol] + Phosphate [cytosol] + H+ [cytosol] + Vitamin B12 [cytosol]. Vitamin ABC transport, encoded by TDE_RS03670 and TDE_RS03625 and TDE_RS10550 and TDE_RS03675 and TDE_RS03620 and TDE_RS10555 and TDE_RS03665 and TDE_RS03615 and TDE_RS10560 and TDE1182.
- H2O [cytosol] + ATP [cytosol] + gly-glu-L [extracellular space] -> ADP [cytosol] + Phosphate [cytosol] + H+ [cytosol] + gly-glu-L [cytosol]. Dipeptide transport via ABC system (gly-glu), encoded by TDE_RS03060 or TDE_RS03070 or (TDE_RS05100 and TDE_RS06100 and TDE_RS03065) or (TDE_RS09710 and TDE_RS06105 and TDE_RS12970 and TDE_RS05115).
- H+ [extracellular space] + L-Valine [extracellular space] <-> H+ [cytosol] + L-Valine [cytosol]. L-valine transport in via proton symport, encoded by brnQ.
- H2O [cytosol] + ATP [cytosol] + Ala-Gln [extracellular space] -> ADP [cytosol] + Phosphate [cytosol] + H+ [cytosol] + Ala-Gln [cytosol]. oligopeptide-transporting ATPase (EC 3.6.3.23, 3.A.1.5.-), encoded by TDE_RS03060 or TDE_RS03070 or (TDE_RS05100 and TDE_RS06100 and TDE_RS03065) or (TDE_RS09710 and TDE_RS12970 and TDE_RS06105 and TDE_RS05115).
- H+ [extracellular space] + Uracil [extracellular space] <-> H+ [cytosol] + Uracil [cytosol]. Uracil permease (EC 2.A.40.-.-), encoded by uraA.
- H2O [cytosol] + ATP [cytosol] + met-L-ala-L [extracellular space] -> ADP [cytosol] + Phosphate [cytosol] + H+ [cytosol] + met-L-ala-L [cytosol]. Dipeptide transport via ABC system (met-ala) (EC 3.A.1.5.-), encoded by TDE_RS03060 or TDE_RS03070 or (TDE_RS05100 and TDE_RS06100 and TDE_RS03065) or (TDE_RS09710 and TDE_RS06105 and TDE_RS12970 and TDE_RS05115).
- H2O [cytosol] + ATP [cytosol] + gly-asn-L [extracellular space] -> ADP [cytosol] + Phosphate [cytosol] + H+ [cytosol] + gly-asn-L [cytosol]. Dipeptide transport via ABC system (gly-asn) (EC 3.A.1.5.-), encoded by TDE_RS03060 or TDE_RS03070 or (TDE_RS05100 and TDE_RS06100 and TDE_RS03065) or (TDE_RS09710 and TDE_RS12970 and TDE_RS06105 and TDE_RS05115).
- H2O [cytosol] + ATP [cytosol] + Ala-His [extracellular space] -> ADP [cytosol] + Phosphate [cytosol] + H+ [cytosol] + Ala-His [cytosol]. oligopeptide-transporting ATPase (EC 3.6.3.23, 3.A.1.5.-), encoded by TDE_RS03060 or TDE_RS03070 or (TDE_RS05100 and TDE_RS06100 and TDE_RS03065) or (TDE_RS09710 and TDE_RS06105 and TDE_RS12970 and TDE_RS05115).
- CO2 [extracellular space] <-> CO2 [cytosol]. CO2 transporter via diffusion, no gene assigned.
- Sulfate [extracellular space] + H+ [extracellular space] -> Sulfate [cytosol] + H+ [cytosol]. sulfate transport in via proton symport (EC 2.A.53.-.-), no gene assigned.
- ADP [cytosol] + Phosphate [cytosol] + Ca2+ [extracellular space] + H+ [cytosol] -> H2O [cytosol] + ATP [cytosol] + Ca2+ [cytosol]. calcium efflux  via ABC system (EC 3.6.3.-, 3.6.3.8, 7.2.2.h), no gene assigned.
- NH3 [extracellular space] -> NH3 [cytosol]. Ammonia transport via diffusion, no gene assigned.
- Cl- [extracellular space] -> Cl- [cytosol]. chlorideion transport out via diffusion, no gene assigned.
- H2O [cytosol] + ATP [cytosol] + Cu2+ [extracellular space] -> ADP [cytosol] + Phosphate [cytosol] + Cu2+ [cytosol] + H+ [cytosol]. Copper transport via ABC system, encoded by TDE_RS00045 and TDE_RS06630.
- H2O [cytosol] + ATP [cytosol] + Cu2+ [cytosol] -> ADP [cytosol] + Phosphate [cytosol] + Cu2+ [extracellular space] + H+ [cytosol]. Copper-transporting ATPase (EC 3.6.3.-, 3.6.3.4, 3.A.3.-.-), encoded by TDE_RS00045 and TDE_RS06630.
- H2O [cytosol] + ATP [cytosol] + Mg [extracellular space] -> ADP [cytosol] + Phosphate [cytosol] + H+ [cytosol] + Mg [cytosol]. Mg2+-importing ATPase (EC 3.6.3.2, 7.2.2.m), no gene assigned.
- Mg [cytosol] <-> Mg [extracellular space]. magnesium transport in/out via permease (no H+) (EC 1.A.35.-.-), encoded by TDE_RS04945.